iOpol_ita (iAMB-RWTH-Aachen/Opol-GSMM): Sphingolipid metabolism
Organism: an organism or community that the file does not name
24 reactions and 12 genes.
The model file names no subsystems; reactions are grouped by the subsystem or pathway that their identifiers have in BiGG, VMH, KEGG or MetaCyc, so a group may be only a fragment of its pathway.

- H2O + Phytosphingosine 1-phosphate → Phosphate + Phytosphingosine in the endoplasmic reticulum. sphingoid base-phosphate phosphatase (phytosphingosine 1-phosphate), endoplasmic reticulum (EC 3.1.3), encoded by OGAPODRAFT_76440. NOTES: PAS_chr3_0597
- Tetracosanoyl-CoA + Phytosphingosine → H+ + CoA + Phytoceramide(C18:C24) in the endoplasmic reticulum. Ceramide-2 synthase (24C), endoplasmic reticular, encoded by OGAPODRAFT_15936 or OGAPODRAFT_16270. NOTES: PAS_chr1-1_0358 or PAS_chr2-2_0252
- H+ + CoA + Phytoceramide(C18:C24) → Tetracosanoyl-CoA + Phytosphingosine in the endoplasmic reticulum. alkaline ceramidase (ceramide-2), endoplasmic reticulum (EC 3.5.1.23), encoded by OGAPODRAFT_16270. NOTES: PAS_chr2-2_0252
- Hexacosanoyl-CoA + Phytosphingosine → H+ + CoA + Phytoceramide(C18:C26) in the endoplasmic reticulum. Ceramide-2 synthase (26C), endoplasmic reticular, encoded by OGAPODRAFT_15936 or OGAPODRAFT_16270. NOTES: PAS_chr1-1_0358 or PAS_chr2-2_0252
- H+ + CoA + Phytoceramide(C18:C26) → Hexacosanoyl-CoA + Phytosphingosine in the endoplasmic reticulum. alkaline ceramidase (ceramide-2), endoplasmic reticulum (EC 3.5.1.23), encoded by OGAPODRAFT_16270. NOTES: PAS_chr2-2_0252
- Sphinganine + Hexacosanoyl-CoA → H+ + CoA + Ceramide-1 (Sphinganine:n-C26:0) in the endoplasmic reticulum. Ceramide-1 synthase (26C), endoplasmic reticular (EC 2.3.1.24), encoded by OGAPODRAFT_15936 or OGAPODRAFT_16270. NOTES: PAS_chr1-1_0358 or PAS_chr2-2_0252
- H+ + CoA + Ceramide-1 (Sphinganine:n-C26:0) → Sphinganine + Hexacosanoyl-CoA in the endoplasmic reticulum. alkaline ceramidase (ceramide-1), endoplasmic reticulum (EC 3.5.1.23), encoded by OGAPODRAFT_16270. NOTES: PAS_chr2-2_0252
- Sphinganine + Tetracosanoyl-CoA → H+ + CoA + Ceramide-1 (Sphinganine:n-C24:0) in the endoplasmic reticulum. Ceramide-1 synthase (24C), endoplasmic reticular (EC 2.3.1.24), encoded by OGAPODRAFT_15936 or OGAPODRAFT_16270. NOTES: PAS_chr1-1_0358 or PAS_chr2-2_0252
- H+ + CoA + Ceramide-1 (Sphinganine:n-C24:0) → Sphinganine + Tetracosanoyl-CoA in the endoplasmic reticulum. alkaline ceramidase (ceramide-1), endoplasmic reticulum (EC 3.5.1.23), encoded by OGAPODRAFT_16270. NOTES: PAS_chr2-2_0252
- H2O + Sphinganine 1-phosphate → Phosphate + Sphinganine in the endoplasmic reticulum. sphingoid base-phosphate phosphatase (sphinganine 1-phosphatase), endoplasmic reticulum (EC 3.1.3.4, 3.1.3.-), encoded by OGAPODRAFT_76440. NOTES: PAS_chr3_0597
- H+ + Palmitoyl-CoA + L-Serine → CoA + CO2 + 3-Dehydrosphinganine in the cytosol. serine C-palmitoyltransferase (EC 2.3.1.50), encoded by OGAPODRAFT_74426 and OGAPODRAFT_16570. NOTES: PAS_FragB_0040 and PAS_chr3_0733
- H+ + NADPH + 3-Dehydrosphinganine → Sphinganine + NADP in the cytosol. 3-Dehydrosphinganine reductase (EC 1.1.1.102), encoded by OGAPODRAFT_97665. NOTES: PAS_chr1-4_0149
- Sphinganine + Tetracosanoyl-CoA → H+ + CoA + Ceramide-1 (Sphinganine:n-C24:0) in the cytosol. Ceramide-1 synthase (24C) (EC 2.3.1.24), encoded by OGAPODRAFT_15936 or OGAPODRAFT_15598. NOTES: PAS_chr1-1_0358 or PAS_chr2-2_0193
- Hexacosanoyl-CoA + Sphinganine → H+ + CoA + Ceramide-1 (Sphinganine:n-C26:0) in the cytosol. Ceramide-1 synthase (26C) (EC 2.3.1.24), encoded by OGAPODRAFT_15936 or OGAPODRAFT_15598. NOTES: PAS_chr1-1_0358 or PAS_chr2-2_0193
- H+ + Sphinganine + NADPH + Oxygen → H2O + NADP + Phytosphingosine in the cytosol. Phytosphingosine synthesis (EC 1.14.13.169), encoded by OGAPODRAFT_16052. NOTES: PAS_chr3_0425
- Tetracosanoyl-CoA + Phytosphingosine → H+ + CoA + Phytoceramide(C18:C24) in the cytosol. Ceramide-2 synthase (24C) (EC 2.3.1.24), encoded by OGAPODRAFT_15936 or OGAPODRAFT_15598. NOTES: PAS_chr1-1_0358 or PAS_chr2-2_0193
- H+ + NADPH + Oxygen + Phytoceramide(C18:C24) → H2O + NADP + Ceramide-3 (Phytosphingosine:n-C24:0OH) in the cytosol. Ceramide-3 synthase (24C), encoded by OGAPODRAFT_15994. NOTES: PAS_chr3_0535
- Hexacosanoyl-CoA + Phytosphingosine → H+ + CoA + Phytoceramide(C18:C26) in the cytosol. Ceramide-2 synthase (26C) (EC 2.3.1.24), encoded by OGAPODRAFT_15936 or OGAPODRAFT_15598. NOTES: PAS_chr1-1_0358 or PAS_chr2-2_0193
- H+ + NADPH + Oxygen + Phytoceramide(C18:C26) → H2O + NADP + Ceramide-3 (Phytosphingosine:n-C26:0OH) in the cytosol. Ceramide-3 synthase (26C), encoded by OGAPODRAFT_15994. NOTES: PAS_chr3_0535
- ATP + Phytosphingosine → ADP + H+ + Phytosphingosine 1-phosphate in the cytosol. sphingolipid long chain base kinase (phytosphingosine) (EC 2.7.1.91), encoded by OGAPODRAFT_90970. NOTES: PAS_chr3_0399
- Phytosphingosine 1-phosphate → Ethanolamine phosphate + 2-Hydroxy-hexadecanal in the cytosol. phytosphingosine phosphate lyase (EC 4.1.2.27), encoded by OGAPODRAFT_95083. NOTES: PAS_chr4_0598
- ATP + Sphinganine → ADP + H+ + Sphinganine 1-phosphate in the cytosol. sphingolipid long chain base kinase (sphinganine) (EC 2.7.1.91), encoded by OGAPODRAFT_90970. NOTES: PAS_chr3_0399
- Sphinganine 1-phosphate → Ethanolamine phosphate + Hexadecanal in the cytosol. sphinganine phosphate lyase (EC 4.1.2.27), encoded by OGAPODRAFT_95083. NOTES: PAS_chr4_0598
- H2O + Sphingomyelin → H+ + Average ceramide + Choline phosphate in the cytosol. sphingomyelin phosphodiesterase (EC 3.1.4.12), encoded by OGAPODRAFT_40930. NOTES: OGAPODRAFT_40930

Genes: OGAPODRAFT_15994, OGAPODRAFT_15936, OGAPODRAFT_16270, OGAPODRAFT_95083, OGAPODRAFT_76440, OGAPODRAFT_15598, OGAPODRAFT_97665, OGAPODRAFT_16052, OGAPODRAFT_74426, OGAPODRAFT_16570, OGAPODRAFT_90970, OGAPODRAFT_40930